SRR9275336.asm1 (Gibbons-Lab/2021_microbiome_course_data): Nucleotides and nucleic acids
Organism: an organism or community that the file does not name
8 reactions and 3 genes.
The model file names no subsystems; reactions are grouped by the subsystem or pathway that their identifiers have in BiGG, VMH, KEGG or MetaCyc, so a group may be only a fragment of its pathway.

- GTP + NAD+ -> GDP + H+ + NADP+ in the cytosol. NAD kinase  GTP (EC 2.7.1.23), encoded by k141_66_129.
- DATP + NAD+ -> DADP + H+ + NADP+ in the cytosol. NAD kinase  dATP (EC 2.7.1.23), encoded by k141_66_129.
- DGTP + NAD+ -> DGDP + H+ + NADP+ in the cytosol. NAD kinase  dGTP (EC 2.7.1.23), encoded by k141_66_129.
- DCTP + NAD+ -> DCDP + H+ + NADP+ in the cytosol. NAD kinase  dCTP (EC 2.7.1.23), encoded by k141_66_129.
- DTTP + NAD+ -> DTDP + H+ + NADP+ in the cytosol. NAD kinase  dTTP (EC 2.7.1.23), encoded by k141_66_129.
- ATP + N2-Formyl-N1-(5-phospho-D-ribosyl)glycinamide + L-Glutamine + H2O -> ADP + 2-(Formamido)-N1-(5-phospho-D-ribosyl)acetamidine + L-Glutamate + 2 H+ + Phosphate in the cytosol. Phosphoribosylformylglycinamidine synthase (EC 6.3.5.3), encoded by k141_66_67.
- ATP + 2-(Formamido)-N1-(5-phospho-D-ribosyl)acetamidine -> ADP + 5-amino-1-(5-phospho-D-ribosyl)imidazole + H+ + Phosphate in the cytosol. Phosphoribosylaminoimidazole synthetase (EC 6.3.3.1), encoded by k141_66_50.
- 2 H2O + O2 + Urate -> Allantoin + CO2 + Hydrogen peroxide in the cytosol. Uricase (EC 1.7.3.3), no gene assigned.

Genes: k141_66_129, k141_66_50, k141_66_67